Clostridium difficile 630 (csbl/Jenior_CdifficileGENRE_2021): Alanine, aspartate and glutamate metabolism
Organism: Clostridioides difficile 630
3 reactions and 12 genes.
The model file names no subsystems; reactions are grouped by the subsystem or pathway that their identifiers have in BiGG, VMH, KEGG or MetaCyc, so a group may be only a fragment of its pathway.

1. L-glutamine:D-fructose-6-phosphate isomerase (deaminating), EC 2.6.1.16
   L-Glutamine + D-fructose-6-phosphate <=> L-Glutamate + D-Glucosamine phosphate  (cytosol)
   Genes: 272563.8.peg.1406

2. L-Aspartate:2-oxoglutarate aminotransferase, EC 2.6.1.1
   2-Oxoglutarate + L-Aspartate <=> L-Glutamate + Oxaloacetate  (cytosol)
   Genes: 272563.8.peg.1124 or 272563.8.peg.122 or 272563.8.peg.1479 or 272563.8.peg.2369 or 272563.8.peg.2400 or 272563.8.peg.2499 or 272563.8.peg.2606 or 272563.8.peg.2955 or 272563.8.peg.3510 or 272563.8.peg.3606

3. L-Glutamate:NADP+ oxidoreductase (transaminating), EC 1.4.1.13
   NADP + 2 L-Glutamate <=> NADPH + 2-Oxoglutarate + L-Glutamine + H+  (cytosol)
   Genes: 272563.8.peg.866

Genes: 272563.8.peg.1406, 272563.8.peg.1124, 272563.8.peg.122, 272563.8.peg.1479, 272563.8.peg.2369, 272563.8.peg.2400, 272563.8.peg.2499, 272563.8.peg.2606, 272563.8.peg.2955, 272563.8.peg.3510, 272563.8.peg.3606, 272563.8.peg.866